ModelinRefCondition_acmana (SystemsBioinformatics/cbmpy): Valine, leucine, and isoleucine metabolism
Organism: an organism or community that the file does not name
14 reactions.
The model file names no subsystems; reactions are grouped by the subsystem or pathway that their identifiers have in BiGG, VMH, KEGG or MetaCyc, so a group may be only a fragment of its pathway.

1. 3-isopropylmalate dehydrogenase reversible (IPMD), EC 1.1.1.85
   NAD+ + 3-Carboxy-2-hydroxy-4-methylpentanoate => H+ + NADH + 3-Carboxy-4-methyl-2-oxopentanoate  (cytosol)

2. 2-Oxo-4-methyl-3-carboxypentanoate decarboxylation (OMCDC), EC 1.1.1.85
   H+ + 3-Carboxy-4-methyl-2-oxopentanoate => CO2 + 4-Methyl-2-oxopentanoate  (cytosol)

3. leucine transaminase (irreversible) (LEUTAi), EC 2.6.1.42, 2.6.1.6, 2.6.1.67
   L-Glutamate + 4-Methyl-2-oxopentanoate => 2-Oxoglutarate + L-Leucine  (cytosol)

4. valine transaminase (VALTA), EC 2.6.1.42, 2.6.1.6
   2-Oxoglutarate + L-Valine <=> L-Glutamate + 3-Methyl-2-oxobutanoate  (cytosol)

5. 2-isopropylmalate synthase (IPPS), EC 2.3.3.13
   H2O + Acetyl-CoA + 3-Methyl-2-oxobutanoate => H+ + CoA + 3-Carboxy-3-hydroxy-4-methylpentanoate  (cytosol)

6. 2-isopropylmalate hydratase (IPPMIb), EC 4.2.1.33
   H2O + 2-Isopropylmaleate <=> 3-Carboxy-3-hydroxy-4-methylpentanoate  (cytosol)

7. leucine transaminase (LEUTA), EC 2.6.1.42, 2.6.1.6, 2.6.1.67
   2-Oxoglutarate + L-Leucine <=> L-Glutamate + 4-Methyl-2-oxopentanoate  (cytosol)

8. isoleucine transaminase (ILETA), EC 2.6.1.42
   2-Oxoglutarate + L-Isoleucine <=> L-Glutamate + (S)-3-Methyl-2-oxopentanoate  (cytosol)

9. Dihydroxy-acid dehydratase (2,3-dihydroxy-3-methylpentanoate) (DHAD2), EC 4.2.1.9
   (R)-2,3-Dihydroxy-3-methylpentanoate => H2O + (S)-3-Methyl-2-oxopentanoate  (cytosol)

10. acetolactate synthase (ACLS), EC 2.2.1.6
   H+ + 2 Pyruvate => CO2 + (S)-2-Acetolactate  (cytosol)

11. L-threonine deaminase (THRD_L), EC 4.3.1.19
   L-Threonine => Ammonium + 2-Oxobutanoate  (cytosol)

12. 2-aceto-2-hydroxybutanoate synthase (ACHBS), EC 2.2.1.6
   H+ + Pyruvate + 2-Oxobutanoate => CO2 + (S)-2-Aceto-2-hydroxybutanoate  (cytosol)

13. 3-isopropylmalate dehydratase (IPPMIa), EC 4.2.1.33
   3-Carboxy-2-hydroxy-4-methylpentanoate <=> H2O + 2-Isopropylmaleate  (cytosol)

14. dihydroxy-acid dehydratase (2,3-dihydroxy-3-methylbutanoate) (DHAD1), EC 4.2.1.9
   (R)-2,3-Dihydroxy-3-methylbutanoate => H2O + 3-Methyl-2-oxobutanoate  (cytosol)